"Other" in an organism or community that the file does not name
Subsystem of iPfu, Genome-scale metabolic model of Pyrococcus furiosus Strain DSM 3638 (zhanglab/GEM-iPfu), a genome-scale metabolic model of an organism or community that the file does not name. It holds 3 reactions and 3 genes.

reaction | equation | compartment | EC | gene rule | PMID
R03647: L-Aspartate:tRNAAsp ligase (AMP-forming) | ATP + L-Aspartic acid (Asp-L) + tRNA(Asn) ⇌ Diphosphate + AMP + aspartate-tRNA(asn) | cytosol | 6.1.1.23 | PF0869 | -
R07302_yz: adenosylcobyric acid:(R)-1-aminopropan-2-ol ligase (ADP-forming) | ATP + (R)-1-Aminopropan-2-ol + adenosyl-cobyric acid → H2O + ADP + Adenosyl cobinamide phosphate | cytosol | 6.3.1.10 | PF0296 | -
R10602: reduced coenzyme F420:oxygen oxidoreductase | O2 + 2 coenzyme ferredoxin 420-2 (reduced) ⇌ 2 H2O + 2 coenzyme ferredoxin 420-2 (oxidized) | cytosol | 1.5.3.22 | PF0751 | -